Pentose phosphate pathway in an organism or community that the file does not name
Subsystem of 1496.5990.PATRIC.KEGGprot.bhi (csbl/cdifficile_diet_interactions), a genome-scale metabolic model of an organism or community that the file does not name. It holds 16 reactions and 31 genes.
The model file names no subsystems; reactions are grouped by the subsystem or pathway that their identifiers have in BiGG, VMH, KEGG or MetaCyc, so a group may be only a fragment of its pathway.
Identifiers like cdc:CD196_3441 are KEGG genes, often of other species, which seem to stand in for this genome's matching genes.

reaction | equation | compartment | EC | gene rule | PMID
2-Dehydro-3-Deoxy-D-Gluconate-6-Phosphate D-Glyceraldehyde-3-Phosphate-Lyase | 2-Keto-3-deoxy-6-phosphogluconate <=> Glyceraldehyde3-phosphate + Pyruvate | cytosol | 4.1.2.-, 4.1.2.14 | cdc:CD196_3441 or str:Sterm_0677 | -
Transaldolase | Sedoheptulose7-phosphate + Glyceraldehyde3-phosphate <=> D-Erythrose4-phosphate + D-fructose-6-phosphate | cytosol | 2.2.1.2 | jeh:EJN90_09355 or cdf:CD630_23290 or pbq:C3V37_00130 | -
D-Fructose 6-phosphate:D-glyceraldehyde-3-phosphate glycolaldehyde transferase | D-Xylulose5-phosphate + D-Erythrose4-phosphate <=> Glyceraldehyde3-phosphate + 6-O-phosphonato-beta-D-fructofuranose | cytosol | 2.2.1.1 | apv:Apar_0129 or cdf:CD630_23220 or rfa:A3L23_04943 or cdf:CD630_34590 or cdf:CD630_23210 or cdf:CD630_34600 | -
Transketolase | D-Xylulose5-phosphate + alpha-D-Ribose 5-phosphate <=> Glyceraldehyde3-phosphate + Sedoheptulose7-phosphate | cytosol | 2.2.1.1 | apv:Apar_0129 or cdf:CD630_23220 or rfa:A3L23_04943 or cdf:CD630_34590 or cdf:CD630_23210 or cdf:CD630_34600 | -
2-Deoxy-D-Ribose-5-Phosphate Acetaldehyde-Lyase (D-Glyceraldehyde-3-Phosphate-Forming) | deoxyribose-5-phosphate <=> Acetaldehyde + Glyceraldehyde3-phosphate | cytosol | 4.1.2.4 | cdf:CD630_15020 | -
D-Arabino-Hex-3-Ulose-6-Phosphate Isomerase | D-arabino-6-Phospho-hex-3-ulose <=> 6-O-phosphonato-beta-D-fructofuranose | cytosol | 5.3.1.27 | mfv:Mfer_1158 or ast:Asulf_00165 | -
Phosphoglucomutase | Ribose 1-phosphate <=> alpha-D-Ribose 5-phosphate | cytosol | 5.4.2.2, 5.4.2.7 | salx:SALLE_v1c03860 or cdc:CD196_1083 or cdf:CD630_15770 or cdf:CD630_27800 | -
2-Deoxy-D-ribose 1-phosphate 1,5-phosphomutase | deoxyribose-1-phosphate <=> deoxyribose-5-phosphate | cytosol | 5.4.2.7 | cdc:CD196_1083 | -
Deoxyribokinase | ADP + H+ + deoxyribose-5-phosphate <=> Thyminose + ATP | cytosol | 2.7.1.15 | cdf:CD630_02990 or pvl:AOB99_08105 or mbj:KQ51_01759 | -
Phosphogluconate Dehydrogenase (Decarboxylating) | 6-Phospho-D-gluconate + NADP <=> NADPH + CO2 + D-Ribulose5-phosphate | cytosol | 1.1.1.351, 1.1.1.44 | mkr:MKOR_00050 | -
5-phosphoribose isomerase | ribose-5-phosphate <=> D-Ribulose5-phosphate | cytosol | 5.3.1.6 | cdf:CD630_34800 or cdf:CD630_23200 or hor:Hore_17930 | -
Erythrose-4-Phosphate Epimerase | D-Ribulose5-phosphate <=> D-Xylulose5-phosphate | cytosol | 5.1.3.1 | ciu:G4D55_19145 or cdf:CD630_23190 or cdf:CD630_25750 | -
ATP:2-dehydro-3-deoxy-D-gluconate 6-phosphotransferase | ATP + 2-keto-3-deoxygluconate <=> 2-Dehydro-3-deoxy-D-galactonate 6-phosphate + ADP + H+ | cytosol | 2.7.1.45 | cdc:CD196_3453 | -
Ribokinase | D-Ribose + ATP <=> ADP + H+ + ribose-5-phosphate | cytosol | 2.7.1.15 | cdf:CD630_02990 or pvl:AOB99_08105 or mbj:KQ51_01759 | -
5-phosphoribose pyrophosphorylase | ATP + ribose-5-phosphate <=> AMP + H+ + PRPP | cytosol | 2.7.6.1 | cdf:CD630_35140 | -
ATP:(R)-glycerate 2-phosphotransferase | ATP + Glycerate <=> 2-Phospho-D-glycerate + ADP + H+ | cytosol | 2.7.1.-, 2.7.1.165, 2.7.1.31 | caer:CSV91_07250 | -

Genes: cdc:CD196_3441, str:Sterm_0677, salx:SALLE_v1c03860, cdc:CD196_1083, cdf:CD630_15770, cdf:CD630_27800, jeh:EJN90_09355, cdf:CD630_23290, pbq:C3V37_00130, cdf:CD630_34800, cdf:CD630_23200, hor:Hore_17930, apv:Apar_0129, cdf:CD630_23220, rfa:A3L23_04943, cdf:CD630_34590, cdf:CD630_23210, cdf:CD630_34600, ciu:G4D55_19145, cdf:CD630_23190, cdf:CD630_25750, mfv:Mfer_1158, ast:Asulf_00165, cdf:CD630_15020, mkr:MKOR_00050, cdc:CD196_3453, cdf:CD630_02990, pvl:AOB99_08105, mbj:KQ51_01759, cdf:CD630_35140, caer:CSV91_07250